One subsystem of Vo2023 - M. maripaludis S2 constraint-based metabolic model (zoey-rw/soil_microbe_GEMs), a genome-scale metabolic model of an organism or community that the file does not name: 11 reactions and 9 genes.

1. 2-Phospho-D-glycerate hydro-lyase, EC 4.2.1.11
   2-Phospho-D-glycerate ⇌ H2O + Phosphoenolpyruvate  (unknownCompartment1)
   Genes: MMP0396
   KEGG R00658

2. ATP:pyruvate O2-phosphotransferase, EC 2.7.1.40
   ATP + Pyruvate ⇌ ADP + Phosphoenolpyruvate  (unknownCompartment1)
   Genes: MMP1605
   KEGG R00200

3. D-Glucose-6-phosphate ketol-isomerase, EC 5.3.1.9
   D-glucose-6-phosphate ⇌ D-fructose-6-phosphate  (unknownCompartment1)
   Genes: MMP1295
   KEGG R02740

4. beta-D-Glucose 6-phosphate ketol-isomerase, EC 5.3.1.9
   beta-D-Glucose 6-phosphate ⇌ D-fructose-6-phosphate  (unknownCompartment1)
   Genes: MMP1295
   KEGG R03321

5. D-Fructose-1,6-bisphosphate 1-phosphohydrolase, EC 3.1.3.11
   H2O + D-fructose-1,6-bisphosphate ⇌ H+ + Phosphate + D-fructose-6-phosphate  (unknownCompartment1)
   Genes: MMP0317
   KEGG R00762

6. D-Fructose-1,6-bisphosphate D-glyceraldehyde-3-phosphate-lyase, EC 4.1.2.13
   D-fructose-1,6-bisphosphate ⇌ Glycerone-phosphate + Glyceraldehyde3-phosphate  (unknownCompartment1)
   Genes: MMP0293
   KEGG R01068

7. D-glyceraldehyde-3-phosphate:ferredoxin oxidoreductase, EC 1.2.7.5, 1.2.7.6
   H2O + Glyceraldehyde3-phosphate + Oxidizedferredoxin → 3 H+ + 3-Phosphoglycerate + Reducedferredoxin  (unknownCompartment1)
   Genes: MMP0945
   KEGG R07159

8. ATP:3-phospho-D-glycerate 1-phosphotransferase, EC 2.7.2.3
   H+ + ATP + 3-Phosphoglycerate ⇌ ADP + 1,3-Bisphospho-D-glycerate  (unknownCompartment1)
   Genes: MMP1532
   KEGG R01512

9. D-Glyceraldehyde-3-phosphate:NADP+ oxidoreductase(phosphorylating), EC 1.2.1.13, 1.2.1.59
   NADPH + 1,3-Bisphospho-D-glycerate → NADP + Phosphate + Glyceraldehyde3-phosphate  (unknownCompartment1)
   Genes: MMP0325
   KEGG R01063

10. ATP:pyruvate,water phosphotransferase, EC 2.7.9.2
   H2O + ATP + Pyruvate → H+ + Phosphate + Phosphoenolpyruvate + AMP  (unknownCompartment1)
   Genes: MMP1094
   KEGG R00199

11. alpha-D-Glucose 6-phosphate ketol-isomerase, EC 5.1.3.15, 5.3.1.9
   D-glucose-6-phosphate ⇌ beta-D-Glucose 6-phosphate  (unknownCompartment1)
   Genes: MMP1295
   KEGG R02739

Subsystem: Glycolysis and Gluconeogenesis